AGORA2 Escherichia coli 2756500: Phenylpropanoid biosynthesis
Organism: Escherichia coli 2756500
4 reactions and 2 genes.

reaction | equation | compartment | EC | gene rule | PMID
Coniferyl aldehyde:NADP oxidoreductase | Coniferaldehyde + H2O + NADP+ <=> Ferulate + 2 H+ + NADPH | cytosol | - | WP_000173200.1 or EC2756500_RS07805 | -
Coniferyl aldehyde:NAD oxidoreductase | Coniferaldehyde + H2O + NAD+ <=> Ferulate + 2 H+ + NADH | cytosol | - | EC2756500_RS07805 or WP_000173200.1 | -
sinapoyl aldehyde:NADP oxidoreductase | H2O + NADP+ + Sinapaldehyde <=> 2 H+ + NADPH + Sinapate | cytosol | - | EC2756500_RS07805 or WP_000173200.1 | -
sinapoyl aldehyde:NAD oxidoreductase | H2O + NAD+ + Sinapaldehyde <=> 2 H+ + NADH + Sinapate | cytosol | - | EC2756500_RS07805 or WP_000173200.1 | -

Genes: WP_000173200.1, EC2756500_RS07805